A KEGG organism pathway
Organism: Mycobacteroides abscessus subsp. massiliense GO 06 (Prokaryotes > Bacteria > Actinomycetota > Mycobacteroides)
Projected from a reference pathway through KEGG orthologs, so not all of it need apply to this organism.

[Reaction sequence 1]
(1) alpha-D-Glucose => alpha-D-Glucose 6-phosphate. Polyphosphate + alpha-D-Glucose <=> Polyphosphate + alpha-D-Glucose 6-phosphate (R02189, EC 2.7.1.63). Catalysed by polyphosphate glucokinase: MYCMA_1659.
(2) alpha-D-Glucose 6-phosphate <=> D-Fructose 6-phosphate (R13199, EC 5.3.1.9). Catalysed by glucose-6-phosphate isomerase: pgi (MYCMA_0557).
(3) D-Fructose 6-phosphate => D-Fructose 1,6-bisphosphate. ATP + D-Fructose 6-phosphate <=> ADP + D-Fructose 1,6-bisphosphate (R00756, EC 2.7.1.11). Catalysed by ATP-dependent phosphofructokinase / diphosphate-dependent phosphofructokinase: MYCMA_1838.
(4) D-Fructose 1,6-bisphosphate <=> Glycerone phosphate + D-Glyceraldehyde 3-phosphate (R01068, EC 4.1.2.13). Catalysed by fructose-bisphosphate aldolase, class II: MYCMA_2367.
(5) Glycerone phosphate <=> D-Glyceraldehyde 3-phosphate. D-Glyceraldehyde 3-phosphate <=> Glycerone phosphate (R01015, EC 5.3.1.1). Catalysed by triosephosphate isomerase (TIM): MYCMA_1518.
(6) D-Glyceraldehyde 3-phosphate <=> 3-Phospho-D-glyceroyl phosphate. D-Glyceraldehyde 3-phosphate + Orthophosphate + NAD+ <=> 3-Phospho-D-glyceroyl phosphate + NADH + H+ (R01061, EC 1.2.1.12). Catalysed by glyceraldehyde 3-phosphate dehydrogenase (phosphorylating): gapA (MYCMA_1520).
(7) 3-Phospho-D-glyceroyl phosphate <=> 3-Phospho-D-glycerate. ATP + 3-Phospho-D-glycerate <=> ADP + 3-Phospho-D-glyceroyl phosphate (R01512, EC 2.7.2.3). Catalysed by phosphoglycerate kinase: pgk (MYCMA_1519).
(8) 3-Phospho-D-glycerate <=> 2-Phospho-D-glycerate. 2-Phospho-D-glycerate <=> 3-Phospho-D-glycerate (R01518, EC 5.4.2.11). Catalysed by 2,3-bisphosphoglycerate-dependent phosphoglycerate mutase: gpmA (MYCMA_2253).
(9) 2-Phospho-D-glycerate <=> Phosphoenolpyruvate. 2-Phospho-D-glycerate <=> Phosphoenolpyruvate + H2O (R00658, EC 4.2.1.11). Catalysed by enolase 1/2/3: MYCMA_0165, eno (MYCMA_0620).
(10) Phosphoenolpyruvate => Pyruvate. ATP + Pyruvate <=> ADP + Phosphoenolpyruvate (R00200, EC 2.7.1.40). Catalysed by pyruvate kinase: MYCMA_1429.

[Reaction sequence 2]
(1) Oxaloacetate => Phosphoenolpyruvate. GTP + Oxaloacetate <=> GDP + Phosphoenolpyruvate + CO2 (R00431, EC 4.1.1.32). Catalysed by phosphoenolpyruvate carboxykinase (GTP): MYCMA_2495. Alternatively: ITP + Oxaloacetate <=> IDP + Phosphoenolpyruvate + CO2 (R00726, EC 4.1.1.32). Catalysed by phosphoenolpyruvate carboxykinase (GTP): MYCMA_2495.
(2) Phosphoenolpyruvate <=> 2-Phospho-D-glycerate. Reaction R00658 (MYCMA_0165, eno), as in step 9 of reaction sequence 1.
(3) 2-Phospho-D-glycerate <=> 3-Phospho-D-glycerate. Reaction R01518 (gpmA), as in step 8 of reaction sequence 1.
(4) 3-Phospho-D-glycerate <=> 3-Phospho-D-glyceroyl phosphate. Reaction R01512 (pgk), as in step 7 of reaction sequence 1.
(5) 3-Phospho-D-glyceroyl phosphate <=> D-Glyceraldehyde 3-phosphate. Reaction R01061 (gapA), as in step 6 of reaction sequence 1.
(6) D-Glyceraldehyde 3-phosphate <=> Glycerone phosphate. Reaction R01015 (MYCMA_1518), as in step 5 of reaction sequence 1.
(7) Glycerone phosphate + D-Glyceraldehyde 3-phosphate <=> D-Fructose 1,6-bisphosphate. Reaction R01068 (MYCMA_2367), as in step 4 of reaction sequence 1.
(8) D-Fructose 1,6-bisphosphate => D-Fructose 6-phosphate. D-Fructose 1,6-bisphosphate + H2O <=> D-Fructose 6-phosphate + Orthophosphate (R00762, EC 3.1.3.11). Catalysed by fructose-1,6-bisphosphatase II: glpX (MYCMA_0669).

[Reaction sequence 3]
(1) Pyruvate + Thiamin diphosphate => 2-(alpha-Hydroxyethyl)thiamine diphosphate. Pyruvate + Thiamin diphosphate <=> 2-(alpha-Hydroxyethyl)thiamine diphosphate + CO2 (R00014, EC 1.2.4.1). Catalysed by pyruvate dehydrogenase E1 component: MYCMA_0974.
(2) 2-(alpha-Hydroxyethyl)thiamine diphosphate + Enzyme N6-(lipoyl)lysine <=> [Dihydrolipoyllysine-residue acetyltransferase] S-acetyldihydrolipoyllysine + Thiamin diphosphate (R03270, EC 1.2.4.1). Catalysed by pyruvate dehydrogenase E1 component: MYCMA_0974.
(3) [Dihydrolipoyllysine-residue acetyltransferase] S-acetyldihydrolipoyllysine <=> Acetyl-CoA + Enzyme N6-(dihydrolipoyl)lysine. Acetyl-CoA + Enzyme N6-(dihydrolipoyl)lysine <=> CoA + [Dihydrolipoyllysine-residue acetyltransferase] S-acetyldihydrolipoyllysine (R02569, EC 2.3.1.12). Catalysed by pyruvate dehydrogenase E2 component (dihydrolipoyllysine-residue acetyltransferase): MYCMA_09905.
  Alternative to steps 1-3: Pyruvate => Acetyl-CoA. Pyruvate + CoA + NAD+ <=> Acetyl-CoA + CO2 + NADH + H+ (R00209, EC 1.2.1.104). Catalysed by pyruvate dehydrogenase E1 component: MYCMA_0974; dihydrolipoyl dehydrogenase: MYCMA_2301; pyruvate dehydrogenase E2 component (dihydrolipoyllysine-residue acetyltransferase): MYCMA_09905. Alternatively: 2 Reduced ferredoxin + Acetyl-CoA + CO2 + 2 H+ <=> 2 Oxidized ferredoxin + Pyruvate + CoA (R01196, EC 1.2.7.11). Catalysed by 2-oxoglutarate/2-oxoacid ferredoxin oxidoreductase subunit alpha: MYCMA_10580; 2-oxoglutarate/2-oxoacid ferredoxin oxidoreductase subunit beta: MYCMA_10575.
(4) Enzyme N6-(dihydrolipoyl)lysine <=> Enzyme N6-(lipoyl)lysine. Enzyme N6-(dihydrolipoyl)lysine + NAD+ <=> Enzyme N6-(lipoyl)lysine + NADH + H+ (R07618, EC 1.8.1.4). Catalysed by dihydrolipoyl dehydrogenase: MYCMA_2301.

[Further reactions]
  beta-D-Glucose => beta-D-Glucose 6-phosphate. Polyphosphate + beta-D-Glucose <=> Polyphosphate + beta-D-Glucose 6-phosphate (R02187, EC 2.7.1.63). Catalysed by polyphosphate glucokinase: MYCMA_1659.
  alpha-D-Glucose 6-phosphate <=> beta-D-Glucose 6-phosphate (R02739, EC 5.3.1.9). Catalysed by glucose-6-phosphate isomerase: pgi.
  alpha-D-Glucose 6-phosphate <=> beta-D-Fructose 6-phosphate (R02740, EC 5.3.1.9). Catalysed by glucose-6-phosphate isomerase: pgi.
  D-Fructose 6-phosphate <=> D-Fructose 1,6-bisphosphate. Diphosphate + D-Fructose 6-phosphate <=> Orthophosphate + D-Fructose 1,6-bisphosphate (R00764, EC 2.7.1.90). Catalysed by ATP-dependent phosphofructokinase / diphosphate-dependent phosphofructokinase: MYCMA_1838.
  Acetate => Acetyl-CoA. ATP + Acetate + CoA <=> AMP + Diphosphate + Acetyl-CoA (R00235, EC 6.2.1.1). Catalysed by acetyl-CoA synthetase: MYCMA_0219.
  Acetaldehyde <=> Acetate. Acetaldehyde + NAD+ + H2O <=> Acetate + NADH + H+ (R00710, EC 1.2.1.3). Catalysed by aldehyde dehydrogenase (NAD+): MYCMA_0653, MYCMA_2484, MYCMA_2541.
  Acetaldehyde <=> Acetate. Acetaldehyde + NADP+ + H2O <=> Acetate + NADPH + H+ (R00711, EC 1.2.1.-). Catalysed by aldehyde dehydrogenase: MYCMA_0515, MYCMA_1530.
  Ethanol <=> Acetaldehyde. Ethanol + NADP+ <=> Acetaldehyde + NADPH + H+ (R00746, EC 1.1.1.2). Catalysed by alcohol dehydrogenase (NADP+): MYCMA_1873.
  Ethanol <=> Acetaldehyde. Ethanol + NAD+ <=> Acetaldehyde + NADH + H+ (R00754, EC 1.1.1.1). Catalysed by S-(hydroxymethyl)glutathione dehydrogenase / alcohol dehydrogenase: MYCMA_2521; alcohol dehydrogenase, propanol-preferring: MYCMA_08665.
  D-Glucose 1-phosphate <=> alpha-D-Glucose 6-phosphate (R00959, EC 5.4.2.2). Catalysed by phosphoglucomutase: MYCMA_1900.

The pathway described above: Glycolysis / Gluconeogenesis - Mycobacteroides abscessus subsp. massiliense GO 06
KEGG pathway mmv00010
Class: Metabolism > Carbohydrate metabolism

[Modules complete in this genome]
  Glycolysis, core module involving three-carbon compounds (M00002)
  Gluconeogenesis, oxaloacetate => fructose-6P (M00003)
  Glycolysis (Embden-Meyerhof pathway), glucose => pyruvate (M00001)
  Pyruvate oxidation, pyruvate => acetyl-CoA (M00307)
